One subsystem of Path2Models BMID000000141624, a genome-scale metabolic model of Caldivirga maquilingensis (strain ATCC 700844 / DSM 13496 / JCM 10307 / IC-167): 26 reactions and 42 genes.
The model assigns no subsystems; reactions are grouped by the KEGG pathway of their KEGG reaction, so a group may be only a fragment of its pathway. Arrows are two-way because the pipeline did not curate directions.

reaction | equation | compartment | EC | gene rule | PMID
oxalosuccinate carboxy-lyase (2-oxoglutarate-forming) | H(+) + oxalatosuccinate(3-) <-> CO(2) + 2-oxoglutarate | intracellular | 1.1.1.41, 1.1.1.42, 4.1.1.- | CMAQ_RS08940 [Cmaq_1738] or MetaCyc_GH9M_1778_MONOMER | -
2-oxoglutarate:ferredoxin oxidoreductase (decarboxylating) | 2 H(+) + CO(2) + 2 reduced ferredoxin + succinyl-CoA(5-) <-> CoA + 2 oxidized ferredoxin + 2-oxoglutarate | intracellular | 1.2.7.3 | CMAQ_RS04010 [Cmaq_0785] or CMAQ_RS05480 [Cmaq_1071] or CMAQ_RS05485 [Cmaq_1072] or CMAQ_RS01275 [Cmaq_0249] | -
Isocitrate:NAD+ oxidoreductase (decarboxylating) | NAD(+) + isocitrate(3-) <-> NADH(2-) + CO(2) + 2-oxoglutarate | intracellular | 1.1.1.286, 1.1.1.41 | CMAQ_RS08940 [Cmaq_1738] | -
R00621 | 2 H(+) + 2-oxoglutarate + Thiamine diphosphate <-> CO(2) + 3-Carboxy-1-hydroxypropyl-ThPP | intracellular | 1.2.4.2 | CMAQ_RS01275 [Cmaq_0249] or CMAQ_RS04010 [Cmaq_0785] or CMAQ_RS05480 [Cmaq_1071] or CMAQ_RS05485 [Cmaq_1072] | -
R03316 | [Dihydrolipoyllysine-residue succinyltransferase] S-succinyldihydrolipoyllysine + Thiamine diphosphate <-> 3-Carboxy-1-hydroxypropyl-ThPP + Enzyme N6-(lipoyl)lysine | intracellular | 1.2.4.2 | CMAQ_RS01275 [Cmaq_0249] or CMAQ_RS04010 [Cmaq_0785] or CMAQ_RS05480 [Cmaq_1071] or CMAQ_RS05485 [Cmaq_1072] | -
enzyme N6-(dihydrolipoyl)lysine:NAD+ oxidoreductase | H(+) + NADH(2-) + Enzyme N6-(lipoyl)lysine <-> dihydrolipoylprotein + NAD(+) | intracellular | 1.8.1.4 | CMAQ_RS01275 [Cmaq_0249] or CMAQ_RS04010 [Cmaq_0785] or CMAQ_RS05480 [Cmaq_1071] or CMAQ_RS05485 [Cmaq_1072] or CMAQ_RS08795 [Cmaq_1710] or CMAQ_RS08800 [Cmaq_1711] or CMAQ_RS08805 [Cmaq_1712] or CMAQ_RS08810 [Cmaq_1713] or porB [Cmaq_1860] or CMAQ_RS09585 [Cmaq_1861] or CMAQ_RS09590 [Cmaq_1862] or CMAQ_RS09595 [Cmaq_1863] | -
succinyl-CoA:enzyme N6-(dihydrolipoyl)lysine S-succinyltransferase | dihydrolipoylprotein + succinyl-CoA(5-) <-> CoA + [Dihydrolipoyllysine-residue succinyltransferase] S-succinyldihydrolipoyllysine | intracellular | 2.3.1.61 | CMAQ_RS01275 [Cmaq_0249] or CMAQ_RS04010 [Cmaq_0785] or CMAQ_RS05480 [Cmaq_1071] or CMAQ_RS05485 [Cmaq_1072] | -
acetyl-CoA:enzyme N6-(dihydrolipoyl)lysine S-acetyltransferase | dihydrolipoylprotein + acetyl-CoA(4-) <-> CoA + [Dihydrolipoyllysine-residue acetyltransferase] S-acetyldihydrolipoyllysine | intracellular | 2.3.1.12 | CMAQ_RS01275 [Cmaq_0249] or CMAQ_RS08795 [Cmaq_1710] or CMAQ_RS08800 [Cmaq_1711] or CMAQ_RS08805 [Cmaq_1712] or CMAQ_RS08810 [Cmaq_1713] or porB [Cmaq_1860] or CMAQ_RS09585 [Cmaq_1861] or CMAQ_RS09590 [Cmaq_1862] or CMAQ_RS09595 [Cmaq_1863] | -
R03270 | H(+) + [Dihydrolipoyllysine-residue acetyltransferase] S-acetyldihydrolipoyllysine + Thiamine diphosphate <-> 2-Hydroxyethyl-ThPP + Enzyme N6-(lipoyl)lysine | intracellular | 1.2.4.1 | CMAQ_RS01275 [Cmaq_0249] or CMAQ_RS08795 [Cmaq_1710] or CMAQ_RS08800 [Cmaq_1711] or CMAQ_RS08805 [Cmaq_1712] or CMAQ_RS08810 [Cmaq_1713] or porB [Cmaq_1860] or CMAQ_RS09585 [Cmaq_1861] or CMAQ_RS09590 [Cmaq_1862] or CMAQ_RS09595 [Cmaq_1863] | -
pyruvate:thiamin diphosphate acetaldehydetransferase (decarboxylating) | H(+) + H(+) + pyruvate + Thiamine diphosphate <-> CO(2) + 2-Hydroxyethyl-ThPP | intracellular | 1.2.4.1, 2.2.1.6, 4.1.1.1 | CMAQ_RS05990 [Cmaq_1169] or ilvB [Cmaq_1170] or CMAQ_RS09350 [Cmaq_1817] or CMAQ_RS01275 [Cmaq_0249] or CMAQ_RS08795 [Cmaq_1710] or CMAQ_RS08800 [Cmaq_1711] or CMAQ_RS08805 [Cmaq_1712] or CMAQ_RS08810 [Cmaq_1713] or porB [Cmaq_1860] or CMAQ_RS09585 [Cmaq_1861] or CMAQ_RS09590 [Cmaq_1862] or CMAQ_RS09595 [Cmaq_1863] | -
GTP:oxaloacetate carboxy-lyase (adding GTP;phosphoenolpyruvate-forming) | H(+) + oxaloacetate + GTP <-> CO(2) + GDP(2-) + phosphoenolpyruvate | intracellular | 4.1.1.32 | CMAQ_RS03640 [Cmaq_0716] or ppcA [Cmaq_1916] or MetaCyc_GH9M_1959_MONOMER or MetaCyc_GH9M_731_MONOMER | -
ITP:oxaloacetate carboxy-lyase (adding ITP; phosphoenolpyruvate-forming) | H(+) + CO(2) + phosphoenolpyruvate + IDP <-> ITP(3-) + oxaloacetate | intracellular | 4.1.1.32, 4.1.1.49 | CMAQ_RS03640 [Cmaq_0716] or ppcA [Cmaq_1916] | -
Succinate:CoA ligase (IDP-forming) | H(+) + phosphate + IDP + succinyl-CoA(5-) <-> CoA + succinate(2-) + ITP(3-) | intracellular | 6.2.1.4 | sucC [Cmaq_1220] or sucD [Cmaq_1221] | -
Succinate:CoA ligase (ADP-forming) | ADP + phosphate + succinyl-CoA(5-) <-> CoA + succinate(2-) + ATP | intracellular | 6.2.1.4, 6.2.1.5 | sucC [Cmaq_1220] or sucD [Cmaq_1221] | -
Succinate:CoA ligase (GDP-forming) | H(+) + CoA + succinate(2-) + GTP <-> GDP(2-) + phosphate + succinyl-CoA(5-) | intracellular | 6.2.1.4 | sucC [Cmaq_1220] or sucD [Cmaq_1221] | -
Succinate:ubiquinone oxidoreductase | succinate(2-) + Ubiquinone <-> Ubiquinol + fumarate(2-) | intracellular | 1.3.5.1 | CMAQ_RS06960 [Cmaq_1355] or CMAQ_RS06965 [Cmaq_1356] or CMAQ_RS06970 [Cmaq_1357] or CMAQ_RS09625 [Cmaq_1869] | -
(S)-malate hydro-lyase (fumarate-forming) | H2O + fumarate(2-) <-> (S)-malate | intracellular | 4.2.1.2 | CMAQ_RS04755 [Cmaq_0931] or CMAQ_RS08115 [Cmaq_1579] or CMAQ_RS08315 [Cmaq_1616] or MetaCyc_GH9M_952_MONOMER or MetaCyc_GH9M_1616_MONOMER | -
(S)-malate:NAD+ oxidoreductase | H(+) + NADH(2-) + oxaloacetate <-> NAD(+) + (S)-malate | intracellular | 1.1.1.299, 1.1.1.37, 1.1.1.38 | CMAQ_RS08605 [Cmaq_1675] or MetaCyc_GH9M_1661_MONOMER | -
acetyl-CoA:oxaloacetate C-acetyltransferase (thioester-hydrolysing) | H2O + acetyl-CoA(4-) + oxaloacetate <-> H(+) + CoA + citrate | intracellular | 2.3.3.1, 2.3.3.3, 4.1.3.7 | CMAQ_RS01570 [Cmaq_0306] or MetaCyc_GH9M_314_MONOMER | -
citrate hydro-lyase (cis-aconitate-forming) | H2O + cis-aconitate(3-) <-> citrate | intracellular | 4.2.1.3, 4.2.1.4 | acnA [Cmaq_0626] or MetaCyc_GH9M_641_MONOMER | -
acetyl-CoA:oxaloacetate C-acetyltransferase [(pro-S)-carboxymethyl-forming, ADP-phosphorylating] | CoA + citrate + ATP <-> acetyl-CoA(4-) + oxaloacetate + ADP + phosphate | intracellular | 2.3.3.8, 4.1.3.6 | CMAQ_RS01570 [Cmaq_0306] | -
pyruvate:ferredoxin 2-oxidoreductase (CoA-acetylating) | H(+) + CO(2) + reduced ferredoxin + acetyl-CoA(4-) <-> CoA + oxidized ferredoxin + pyruvate | intracellular | 1.2.7.-, 1.2.7.1 | CMAQ_RS08795 [Cmaq_1710] or CMAQ_RS08800 [Cmaq_1711] or CMAQ_RS08805 [Cmaq_1712] or CMAQ_RS08810 [Cmaq_1713] or porB [Cmaq_1860] or CMAQ_RS09585 [Cmaq_1861] or CMAQ_RS09590 [Cmaq_1862] or CMAQ_RS09595 [Cmaq_1863] or CMAQ_RS01275 [Cmaq_0249] or MetaCyc_GH9M_1749_MONOMER or MetaCyc_GH9M_1750_MONOMER or MetaCyc_GH9M_1904_MONOMER or MetaCyc_GH9M_1905_MONOMER | -
Pyruvate:carbon-dioxide ligase (ADP-forming) | pyruvate + ATP + bicarbonate <-> H(+) + oxaloacetate + ADP + phosphate | intracellular | 6.4.1.1 | - | -
ATP:oxaloacetate carboxy-lyase (transphosphorylating;phosphoenolpyruvate-forming) | CO(2) + ADP + phosphoenolpyruvate <-> ATP + oxaloacetate | intracellular | 4.1.1.49 | CMAQ_RS03640 [Cmaq_0716] or ppcA [Cmaq_1916] or MetaCyc_GH9M_1959_MONOMER | -
Isocitrate:NADP+ oxidoreductase | H(+) + oxalatosuccinate(3-) + NADPH <-> NADP(+) + isocitrate(3-) | intracellular | 1.1.1.42 | CMAQ_RS08940 [Cmaq_1738] | -
isocitrate hydro-lyase (cis-aconitate-forming) | H2O + cis-aconitate(3-) <-> isocitrate(3-) | intracellular | 4.2.1.3 | acnA [Cmaq_0626] | -

Subsystem: Citrate cycle (TCA cycle)